# Tryptophan metabolism - Clostridium botulinum A ATCC 19397
KEGG pathway cba00380
Organism: Clostridium botulinum A ATCC 19397 (Prokaryotes > Bacteria > Clostridia > Clostridium)
Projected from a reference pathway through KEGG orthologs, so not all of it need apply to this organism.
Class: Metabolism > Amino acid metabolism

[Reactions]
* Indole-3-acetaldehyde => Indole-3-acetate. Indole-3-acetaldehyde + NAD+ + H2O <=> Indole-3-acetate + NADH + H+ (R02678, EC 1.2.1.3). Catalysed by aldehyde dehydrogenase (NAD+): CLB_1139.
* Indolepyruvate => (R)-(Indol-3-yl)lactate. (R)-(Indol-3-yl)lactate + NAD+ <=> Indolepyruvate + NADH + H+ (R12256, EC 1.1.1.110). Catalysed by aromatic 2-oxoacid reductase: ldhA-2 (CLB_3340).
* 3-Hydroxykynurenamine => 4,8-Dihydroxyquinoline. 3-Hydroxykynurenamine + Oxygen <=> 4,8-Dihydroxyquinoline + Ammonia + Hydrogen peroxide (R04907, EC 1.4.3.4). Catalysed by monoamine oxidase: CLB_1227.
* 2-Oxoadipate => Glutaryl-CoA. 2-Oxoadipate + CoA + NAD+ <=> Glutaryl-CoA + CO2 + NADH + H+ (R01933, EC 1.2.1.-). Catalysed by dihydrolipoyl dehydrogenase: CLB_0739, acoL (CLB_1651).
* Acetoacetyl-CoA => Acetyl-CoA. 2 Acetyl-CoA <=> CoA + Acetoacetyl-CoA (R00238, EC 2.3.1.9). Catalysed by acetyl-CoA C-acetyltransferase: CLB_3236.
* 5-Hydroxykynurenamine => 4,6-Dihydroxyquinoline. 5-Hydroxykynurenamine + H2O + Oxygen <=> 4,6-Dihydroxyquinoline + Ammonia + Hydrogen peroxide + H2O (R04908, EC 1.4.3.4). Catalysed by monoamine oxidase: CLB_1227.
* Serotonin => 5-Hydroxyindoleacetaldehyde. Serotonin + H2O + Oxygen <=> 5-Hydroxyindoleacetaldehyde + Ammonia + Hydrogen peroxide (R02908, EC 1.4.3.4). Catalysed by monoamine oxidase: CLB_1227.
* 5-Hydroxyindoleacetaldehyde => 5-Hydroxyindoleacetate. 5-Hydroxyindoleacetaldehyde + NAD+ + H2O <=> 5-Hydroxyindoleacetate + H+ + NADH (R04903, EC 1.2.1.3). Catalysed by aldehyde dehydrogenase (NAD+): CLB_1139.
* Tryptamine => Indole-3-acetaldehyde. Tryptamine + H2O + Oxygen <=> Indole-3-acetaldehyde + Ammonia + Hydrogen peroxide (R02173, EC 1.4.3.4). Catalysed by monoamine oxidase: CLB_1227.
